One subsystem of 2702.453 (emmamglass/bacterialvaginosis_interactions), a genome-scale metabolic model of Gardnerella vaginalis: 9 reactions and 6 genes.
The model file names no subsystems; reactions are grouped by the subsystem or pathway that their identifiers have in BiGG, VMH, KEGG or MetaCyc, so a group may be only a fragment of its pathway.
Identifiers like tfr:BR63_04245 are KEGG genes, often of other species, which seem to stand in for this genome's matching genes.

reaction | equation | compartment | EC | gene rule | PMID
(E)-4-hydroxy-3-methylbut-2-en-1-yl diphosphate reductase | 1-Hydroxy-2-methyl-2-butenyl 4-diphosphate + NADH + H+ → DMAPP + H2O + NAD | cytosol | 1.17.1.2 | tfr:BR63_04245 | -
(2E,6E)-farnesyl diphosphate synthetase | Isopentenyldiphosphate + DMAPP → PPi + H+ + Geranyldiphosphate | cytosol | 2.5.1.1 | gva:HMPREF0424_0690 | -
(2E,6E)-farnesyl diphosphate synthase | Geranyldiphosphate + Isopentenyldiphosphate → Farnesyldiphosphate + PPi + H+ | cytosol | 2.5.1.10 | gva:HMPREF0424_0690 | -
Trans,Trans-Farnesyl-Diphosphate:Isopentenyl-Diphosphate Farnesyltranstransferase | Isopentenyldiphosphate + Farnesyldiphosphate → Geranylgeranyl diphosphate + PPi + H+ | cytosol | 2.5.1.29 | gva:HMPREF0424_0690 | -
Isopentenylpyrophosphate Isomerase | Isopentenyldiphosphate ⇌ DMAPP | cytosol | 5.3.3.2 | gva:HMPREF0424_0314 | -
(E)-4-hydroxy-3-methylbut-2-en-1-yl diphosphate reductase | NADPH + H+ + 1-Hydroxy-2-methyl-2-butenyl 4-diphosphate → Isopentenyldiphosphate + H2O + NADP | cytosol | 1.17.1.2 | tfr:BR63_04245 | -
Di-Trans,Poly-Cis-Decaprenyl-Diphosphate:Isopentenyl-Diphosphate | trans,trans,cis-Geranylgeranyl diphosphate + 7 Isopentenyldiphosphate → 7 PPi + 7 H+ + Bactoprenyl diphosphate | cytosol | 2.5.1.31 | gvg:HMPREF0421_20508 | -
Hydroxymethylglutaryl-Coa Reductase | Mevalonic acid + 2 NAD + CoA ⇌ 2 NADH + 2 H+ + HMG-CoA | cytosol | 1.1.1.88 | gva:HMPREF0424_0360 | -
Atp:(R)-5-Diphosphomevalonate Carboxy-Lyase (Adding Atp; Isopentenyl-Diphosphate-Forming) | 5-diphosphomevalonate + ATP → Isopentenyldiphosphate + ADP + Phosphate + CO2 | cytosol | 4.1.1.33 | gva:HMPREF0424_0313 | -

Genes: tfr:BR63_04245, gva:HMPREF0424_0690, gva:HMPREF0424_0314, gvg:HMPREF0421_20508, gva:HMPREF0424_0360, gva:HMPREF0424_0313

Subsystem: Terpenoid backbone biosynthesis